374_genome (pavan-kumar-s/community_modelling): Entner-Doudoroff pathway III (semi-phosphorylative)
Organism: an organism or community that the file does not name
36 reactions and 4 genes.

- H2O + NADP + 2,5-Dioxopentanoate ⇌ 2 H+ + 2-Oxoglutarate + NADPH in the cytosol. 2,5-dioxopentanoate:NADP+ 5-oxidoreductase (EC 1.2.1.3, 1.1.1.70), encoded by NODE_2_489665_488328.
- 2-Phospho-D-glycerate ⇌ H2O + Phosphoenolpyruvate in the cytosol. 2-phospho-D-glycerate hydro-lyase (phosphoenolpyruvate-forming) (EC 4.2.1.11), encoded by NODE_1_51700_52986.
- H+ + ADP + Phosphoenolpyruvate → ATP + Pyruvate in the cytosol. ATP:pyruvate 2-O-phosphotransferase (EC 2.7.1.40), encoded by NODE_5_44090_45475.
- H+ + Phosphoenolpyruvate + GDP → Pyruvate + GTP in the cytosol. GTP:pyruvate 2-O-phosphotransferase (EC 2.7.1.40), encoded by NODE_5_44090_45475.
- H+ + Phosphoenolpyruvate + CDP → Pyruvate + CTP in the cytosol. CTP:pyruvate 2-O-phosphotransferase (EC 2.7.1.40), encoded by NODE_5_44090_45475.
- H+ + UDP + Phosphoenolpyruvate → Pyruvate + UTP in the cytosol. UTP:pyruvate 2-O-phosphotransferase (EC 2.7.1.40), encoded by NODE_5_44090_45475.
- H+ + Phosphoenolpyruvate + IDP → Pyruvate + ITP in the cytosol. ITP:pyruvate 2-O-phosphotransferase (EC 2.7.1.40), encoded by NODE_5_44090_45475.
- H+ + Phosphoenolpyruvate + dADP → Pyruvate + dATP in the cytosol. dATP:pyruvate 2-O-phosphotransferase (EC 2.7.1.40), encoded by NODE_5_44090_45475.
- H+ + Phosphoenolpyruvate + dGDP → Pyruvate + dGTP in the cytosol. dGTP:pyruvate 2-O-phosphotransferase (EC 2.7.1.40), encoded by NODE_5_44090_45475.
- H+ + Phosphoenolpyruvate + NDP → Pyruvate + NTP in the cytosol. NTP:pyruvate O2-phosphotransferase (EC 2.7.1.40), encoded by NODE_5_44090_45475.
- H2O + NAD + Acetaldehyde → 2 H+ + NADH + Acetate in the cytosol. Acetaldehyde:NAD+ oxidoreductase (EC 1.2.1.3, 1.1.1.70), encoded by NODE_2_489665_488328.
- 2 H+ + NADH + beta-Alanine ⇌ H2O + NAD + 3-Aminopropanal in the cytosol. 3-aminopropanal:NAD+ oxidoreductase (EC 1.2.1.3, 1.1.1.70), encoded by NODE_2_489665_488328.
- 2-Phospho-D-glycerate ⇌ 3-Phosphoglycerate in the cytosol. 2-Phospho-D-glycerate 2,3-phosphomutase (EC 5.4.2.12), encoded by NODE_2_387471_385933.
- H2O + NAD + D-Glyceraldehyde → 2 H+ + NADH + Glycerate in the cytosol. D-Glyceraldehyde:NAD+ oxidoreductase (EC 1.2.1.3, 1.1.1.70), encoded by NODE_2_489665_488328.
- H2O + NADP + 4-Aminobutanal → 2 H+ + NADPH + GABA in the cytosol. 4-Aminobutyraldehyde:NAD+ oxidoreductase (EC 1.2.1.3, 1.1.1.70), encoded by NODE_2_489665_488328.
- H2O + NAD + 4-Aminobutanal → 2 H+ + NADH + GABA in the cytosol. 4-aminobutanal:NAD+ 1-oxidoreductase (EC 1.2.1.3, 1.1.1.70), encoded by NODE_2_489665_488328.
- H2O + NAD + Indoleacetaldehyde ⇌ 2 H+ + NADH + Indoleacetate in the cytosol. Indole-3-acetaldehyde:NAD+ oxidoreductase (EC 1.2.1.3, 1.1.1.70), encoded by NODE_2_489665_488328.
- H2O + NAD + 2-Propyn-1-al ⇌ 2 H+ + NADH + Propynoate in the cytosol. 2-Propyn-1-al:NAD+ oxidoreductase (EC 1.2.1.3, 1.1.1.70), encoded by NODE_2_489665_488328.
- 2 H2O + NAD + Glucurone → 3 H+ + NADH + D-Glucarate in the cytosol. D-Glucuronolactone:NAD+ oxidoreductase (EC 1.2.1.3, 1.1.1.70), encoded by NODE_2_489665_488328.
- H2O + NAD + 4-Trimethylammoniobutanal ⇌ 2 H+ + NADH + gamma-butyrobetaine in the cytosol. 4-Trimethylammoniobutanal:NAD+ 1-oxidoreductase (EC 1.2.1.3, 1.1.1.70), encoded by NODE_2_489665_488328.
- H2O + NAD + Protocatechuatealdehyde ⇌ 2 H+ + NADH + Homoprotocatechuate in the cytosol. 3,4-Dihydroxyphenylacetaldehyde:NAD+ oxidoreductase (EC 1.2.1.3, 1.1.1.70), encoded by NODE_2_489665_488328.
- H2O + NAD + 3-Oxo-2-methylpropanoate ⇌ 2 H+ + NADH + Methylmalonate in the cytosol. (S)-Methylmalonate semialdehyde:NAD+ oxidoreductase (EC 1.2.1.3, 1.1.1.70), encoded by NODE_2_489665_488328.
- H2O + NAD + Imidazole acetaldehyde ⇌ 2 H+ + NADH + 4-Imidazoleacetate in the cytosol. Imidazole acetaldehyde:NAD+ oxidoreductase (EC 1.2.1.3, 1.1.1.70), encoded by NODE_2_489665_488328.
- 3-Phospho-D-erythronate ⇌ H2O + Phosphoenol-4-deoxy-3-tetrulosonate in the cytosol. 3-Phospho-D-erythronate hydro-lyase (EC 4.2.1.11), encoded by NODE_1_51700_52986.
- H2O + NAD + 3alpha,7alpha-Dihydroxy-5beta-cholestan-26-al ⇌ 2 H+ + NADH + 3alpha,7alpha-Dihydroxy-5beta-cholestanate in the cytosol. 3alpha,7alpha-Dihydroxy-5beta-cholestan-26-al:NAD+ oxidoreductase (EC 1.2.1.3, 1.1.1.70), encoded by NODE_2_489665_488328.
- H2O + NAD + 3,4-Dihydroxymandelaldehyde ⇌ 2 H+ + NADH + Dihydroxymandelic acid in the cytosol. 3,4-Dihydroxymandelaldehyde:NAD+ oxidoreductase (EC 1.2.1.3, 1.1.1.70), encoded by NODE_2_489665_488328.
- H2O + NAD + 3-Methoxy-4-hydroxyphenylglycolaldehyde ⇌ 2 H+ + NADH + Vanillylmandelic acid in the cytosol. 3-Methoxy-4-hydroxyphenylglycolaldehyde:NAD+ oxidoreductase (EC 1.2.1.3, 1.1.1.70), encoded by NODE_2_489665_488328.
- H2O + NAD + 5-Hydroxyindoleacetaldehyde ⇌ 2 H+ + NADH + 5-Hydroxyindoleacetate in the cytosol. 5-Hydroxyindoleacetaldehyde:NAD+ oxidoreductase (EC 1.2.1.3, 1.1.1.70), encoded by NODE_2_489665_488328.
- H2O + NAD + N4-Acetylaminobutanal ⇌ 2 H+ + NADH + 4-Acetamidobutanoate in the cytosol. N4-Acetylaminobutanal:NAD+ oxidoreductase (EC 1.2.1.3, 1.1.1.70), encoded by NODE_2_489665_488328.
- H2O + NAD + 2-Chloroethanal ⇌ 2 H+ + NADH + Chloroacetic acid in the cytosol. Chloroacetaldehyde:NAD+ oxidoreductase (EC 1.2.1.3, 1.1.1.70), encoded by NODE_2_489665_488328.
- H2O + NAD + Perillaldehyde ⇌ 2 H+ + NADH + Perillic acid in the cytosol. Aldehyde:NAD+ oxidoreductase (EC 1.2.1.3, 1.1.1.70), encoded by NODE_2_489665_488328.
- H2O + NAD + octanal ⇌ 2 H+ + NADH + octanoate in the cytosol. 1-octanal dehydrogenase (NAD+) (EC 1.2.1.3, 1.1.1.70), encoded by NODE_2_489665_488328.
- H2O + NAD + 1-Octanal ⇌ 2 H+ + NADH + octanoate in the cytosol. fatty aldehyde dehydrogenase (EC 1.2.1.3, 1.1.1.70), encoded by NODE_2_489665_488328.
- H2O + NADP + Acetaldehyde → 2 H+ + NADPH + Acetate in the cytosol. aldehyde dehydrogenase, putative / antiquitin, putative (EC 1.2.1.3, 1.1.1.70), encoded by NODE_2_489665_488328.
- H2O + NAD + 3-Butyn-1-al ⇌ 2 H+ + NADH + 3-Butynoate in the cytosol. 3-Butyn-1-al:NAD+ oxidoreductase (EC 1.2.1.3, 1.1.1.70), encoded by NODE_2_489665_488328.
- H2O + NAD + 2-Oxopropanal → 2 H+ + NADH + Pyruvate in the cytosol. ALDEHYDE DEHYDROGENASE (EC 1.2.1.3, 1.1.1.70), encoded by NODE_2_489665_488328.

Genes: NODE_5_44090_45475, NODE_2_489665_488328, NODE_1_51700_52986, NODE_2_387471_385933